Pathway: Histidine metabolism - Salmonella enterica subsp. enterica serovar Typhimurium var. 5- CFSAN001921
KEGG pathway setc00340
Organism: Salmonella enterica subsp. enterica serovar Typhimurium var. 5- CFSAN001921 (Prokaryotes > Bacteria > Enterobacteria > Salmonella)
Projected from a reference pathway through KEGG orthologs, so not all of it need apply to this organism.
Class: Metabolism > Amino acid metabolism

[Histidine biosynthesis, PRPP => histidine (module M00026, complete in this genome)]
1. 5-Phospho-alpha-D-ribose 1-diphosphate <=> 1-(5-Phospho-D-ribosyl)-ATP. 1-(5-Phospho-D-ribosyl)-ATP + Diphosphate <=> ATP + 5-Phospho-alpha-D-ribose 1-diphosphate (R01071, EC 2.4.2.17). Catalysed by ATP phosphoribosyltransferase: hisG (CFSAN001921_06430).
2. 1-(5-Phospho-D-ribosyl)-ATP => Phosphoribosyl-AMP. 1-(5-Phospho-D-ribosyl)-ATP + H2O <=> Phosphoribosyl-AMP + Diphosphate (R04035, EC 3.6.1.31). Catalysed by phosphoribosyl-AMP cyclohydrolase / phosphoribosyl-ATP pyrophosphohydrolase: CFSAN001921_06395.
3. Phosphoribosyl-AMP => 5-(5-Phospho-D-ribosylaminoformimino)-1-(5-phosphoribosyl)-imidazole-4-carboxamide. Phosphoribosyl-AMP + H2O <=> 5-(5-Phospho-D-ribosylaminoformimino)-1-(5-phosphoribosyl)-imidazole-4-carboxamide (R04037, EC 3.5.4.19). Catalysed by phosphoribosyl-AMP cyclohydrolase / phosphoribosyl-ATP pyrophosphohydrolase: CFSAN001921_06395.
4. 5-(5-Phospho-D-ribosylaminoformimino)-1-(5-phosphoribosyl)-imidazole-4-carboxamide <=> N-(5'-Phospho-D-1'-ribulosylformimino)-5-amino-1-(5''-phospho-D-ribosyl)-4-imidazolecarboxamide (R04640, EC 5.3.1.16). Catalysed by phosphoribosylformimino-5-aminoimidazole carboxamide ribotide isomerase: CFSAN001921_06405.
5. N-(5'-Phospho-D-1'-ribulosylformimino)-5-amino-1-(5''-phospho-D-ribosyl)-4-imidazolecarboxamide => D-erythro-1-(Imidazol-4-yl)glycerol 3-phosphate. N-(5'-Phospho-D-1'-ribulosylformimino)-5-amino-1-(5''-phospho-D-ribosyl)-4-imidazolecarboxamide + L-Glutamine <=> D-erythro-1-(Imidazol-4-yl)glycerol 3-phosphate + 1-(5'-Phosphoribosyl)-5-amino-4-imidazolecarboxamide + L-Glutamate (R04558, EC 4.3.2.10). Catalysed by imidazole glycerol-phosphate synthase subunit HisF: CFSAN001921_06400; imidazole glycerol-phosphate synthase subunit HisH: hisH (CFSAN001921_06410).
6. D-erythro-1-(Imidazol-4-yl)glycerol 3-phosphate => 3-(Imidazol-4-yl)-2-oxopropyl phosphate. D-erythro-1-(Imidazol-4-yl)glycerol 3-phosphate <=> 3-(Imidazol-4-yl)-2-oxopropyl phosphate + H2O (R03457, EC 4.2.1.19). Catalysed by imidazoleglycerol-phosphate dehydratase / histidinol-phosphatase: CFSAN001921_06415.
7. 3-(Imidazol-4-yl)-2-oxopropyl phosphate <=> L-Histidinol phosphate. L-Histidinol phosphate + 2-Oxoglutarate <=> 3-(Imidazol-4-yl)-2-oxopropyl phosphate + L-Glutamate (R03243, EC 2.6.1.9). Catalysed by histidinol-phosphate aminotransferase: CFSAN001921_06420.
8. L-Histidinol phosphate => L-Histidinol. L-Histidinol phosphate + H2O <=> L-Histidinol + Orthophosphate (R03013, EC 3.1.3.15). Catalysed by imidazoleglycerol-phosphate dehydratase / histidinol-phosphatase: CFSAN001921_06415.
9. L-Histidinol => L-Histidinal. L-Histidinol + NAD+ <=> L-Histidinal + NADH + H+ (R03012, EC 1.1.1.23). Catalysed by histidinol dehydrogenase: hisD (CFSAN001921_06425).
10. L-Histidinal => L-Histidine. L-Histidinal + H2O + NAD+ <=> L-Histidine + NADH + H+ (R01163, EC 1.1.1.23). Catalysed by histidinol dehydrogenase: hisD.

[Histidine degradation, histidine => N-formiminoglutamate => glutamate (module M00045, complete in this genome)]
1. L-Histidine => Urocanate. L-Histidine <=> Urocanate + Ammonia (R01168, EC 4.3.1.3). Catalysed by histidine ammonia-lyase: CFSAN001921_13070.
2. Urocanate => 4-Imidazolone-5-propanoate. 4-Imidazolone-5-propanoate <=> Urocanate + H2O (R02914, EC 4.2.1.49). Catalysed by urocanate hydratase: CFSAN001921_13075.
3. 4-Imidazolone-5-propanoate => N-Formimino-L-glutamate. 4-Imidazolone-5-propanoate + H2O <=> N-Formimino-L-glutamate (R02288, EC 3.5.2.7). Catalysed by imidazolonepropionase: CFSAN001921_13090.
4. N-Formimino-L-glutamate => N-Formyl-L-glutamate. Reaction R02286. No gene is listed for this step.
5. N-Formyl-L-glutamate => L-Glutamate. Reaction R00525. No gene is listed for this step.
- Alternative to steps 4-5: N-Formimino-L-glutamate => L-Glutamate. N-Formimino-L-glutamate + H2O <=> L-Glutamate + Formamide (R02285, EC 3.5.3.8). Catalysed by formiminoglutamase: CFSAN001921_13085.

[Modules complete in this genome]
- Histidine biosynthesis, PRPP => histidine (M00026)
- Histidine degradation, histidine => N-formiminoglutamate => glutamate (M00045)
